One subsystem of Bacteroides sp. 4_3_47FAA (cgj-tang/MAMBO_MCMC_run), a genome-scale metabolic model of Bacteroides sp.: 15 reactions and 20 genes.
The model file names no subsystems; reactions are grouped by the subsystem or pathway that their identifiers have in BiGG, VMH, KEGG or MetaCyc, so a group may be only a fragment of its pathway.

1. 2-Deoxy-D-ribose-5-phosphate acetaldehyde-lyase, EC 4.1.2.4
   2-deoxy-D-ribose 5-phosphate(2-) ⇌ acetaldehyde + Glyceraldehyde 3-phosphate  (cytosol)
   Genes: 0000000.0.peg.534

2. 2-dehydro-3-deoxy-D-gluconate-6-phosphate, EC 4.1.2.14
   2-Dehydro-3-deoxy-D-gluconate 6-phosphate ⇌ Glyceraldehyde 3-phosphate + pyruvate  (cytosol)
   Genes: 457394.3.peg.3869

3. transaldolase, EC 2.2.1.2
   Glyceraldehyde 3-phosphate + Sedoheptulose 7-phosphate ⇌ D-Erythrose 4-phosphate + D-Fructose 6-phosphate  (cytosol)
   Genes: 457394.3.peg.1273

4. Sedoheptulose 1,7-bisphosphate D-glyceraldehyde-3-phosphate-lyase, EC 4.1.2.13
   Sedoheptulose 1,7-bisphosphate ⇌ Dihydroxyacetone phosphate + D-Erythrose 4-phosphate  (cytosol)
   Genes: 0000000.0.peg.2147 or 0000000.0.peg.2492 or 0000000.0.peg.4106

5. transketolase, EC 2.2.1.1
   D-Erythrose 4-phosphate + D-xylulose 5-phosphate(2-) ⇌ D-Fructose 6-phosphate + Glyceraldehyde 3-phosphate  (cytosol)
   Genes: 457394.3.peg.1944 or (457394.3.peg.2922 and 457394.3.peg.2923)

6. transketolase, EC 2.2.1.1
   alpha-D-Ribose 5-phosphate + D-xylulose 5-phosphate(2-) ⇌ Glyceraldehyde 3-phosphate + Sedoheptulose 7-phosphate  (cytosol)
   Genes: 457394.3.peg.1944 or (457394.3.peg.2922 and 457394.3.peg.2923)

7. ATPSedoheptulose 7-phosphate 1-phosphotransferase, EC 2.7.1.11
   ATP + Sedoheptulose 7-phosphate → ADP + proton + Sedoheptulose 1,7-bisphosphate  (cytosol)
   Genes: 0000000.0.peg.161 or 0000000.0.peg.2058 or 0000000.0.peg.2099 or 0000000.0.peg.2488

8. glucose 6-phosphate dehydrogenase, EC 1.1.1.49
   D-Glucose 6-phosphate + Nicotinamide adenine dinucleotide phosphate ⇌ 6-phospho-D-glucono-1,5-lactone + proton + Nicotinamide adenine dinucleotide phosphate - reduced  (cytosol)
   Genes: 457394.3.peg.3121

9. beta-D-Glucose-6-phosphateNADP+ 1-oxoreductase, EC 1.1.1.49
   beta-D-glucose 6-phosphate + Nicotinamide adenine dinucleotide phosphate ⇌ 6-phospho-D-glucono-1,5-lactone + proton + Nicotinamide adenine dinucleotide phosphate - reduced  (cytosol)
   Genes: 457394.3.peg.3121

10. 6-phosphogluconolactonase, EC 3.1.1.31
   6-phospho-D-glucono-1,5-lactone + Water → 6-Phospho-D-gluconate + proton  (cytosol)
   Genes: 457394.3.peg.3122

11. phosphogluconate dehydrogenase, EC 1.1.1.44
   6-Phospho-D-gluconate + Nicotinamide adenine dinucleotide phosphate → carbon dioxide + Nicotinamide adenine dinucleotide phosphate - reduced + D-ribulose 5-phosphate(2-)  (cytosol)
   Genes: 457394.3.peg.3120

12. ribulose 5-phosphate 3-epimerase, EC 5.1.3.1
   D-ribulose 5-phosphate(2-) ⇌ D-xylulose 5-phosphate(2-)  (cytosol)
   Genes: 0000000.0.peg.1451

13. ribose-5-phosphate isomerase, EC 5.3.1.6
   alpha-D-Ribose 5-phosphate ⇌ D-ribulose 5-phosphate(2-)  (cytosol)
   Genes: 457394.3.peg.1945

14. alpha-D-Glucose 6-phosphate ketol-isomerase, EC 5.3.1.9
   D-Glucose 6-phosphate ⇌ beta-D-glucose 6-phosphate  (cytosol)
   Genes: 0000000.0.peg.794

15. D-ribulokinase, EC 2.7.1.47
   ATP + D-ribulose → ADP + proton + D-ribulose 5-phosphate(2-)  (cytosol)
   Genes: 0000000.0.peg.1943

Subsystem: Pentose phosphate pathway